Amino sugar and nucleotide sugar metabolism in an organism or community that the file does not name
Subsystem of bin15.fa_assembly.RAST.mdl (vicru93/Community-scale-metabolic-modelling-in-AD), a genome-scale metabolic model of an organism or community that the file does not name. It holds 8 reactions and 10 genes.
The model file names no subsystems; reactions are grouped by the subsystem or pathway that their identifiers have in BiGG, VMH, KEGG or MetaCyc, so a group may be only a fragment of its pathway.

reaction | equation | compartment | EC | gene rule | PMID
rxn01484_c0: N-Acetyl-D-glucosamine-6-phosphate amidohydrolase | H2O + N-Acetyl-D-glucosamine 6-phosphate <=> Acetate + D-Glucosamine phosphate | cytosol | 3.5.1.25 | bin15.fa_assembly.RAST.CDS.907_mRNA and bin15.fa_assembly.RAST.CDS.907 | -
rxn00552_c0: D-glucosamine-6-phosphate aminohydrolase (ketol isomerizing) | H2O + D-Glucosamine phosphate => NH3 + D-fructose-6-phosphate | cytosol | 3.5.99.6 | bin15.fa_assembly.RAST.CDS.908 and bin15.fa_assembly.RAST.CDS.908_mRNA | -
rxn01505_c0: N-Acetyl-D-glucosamine 1-phosphate 1,6-phosphomutase | N-Acetyl-D-glucosamine 6-phosphate => N-Acetyl-D-glucosamine1-phosphate | cytosol | 5.4.2.3 | - | -
rxn00293_c0: UTP:N-acetyl-alpha-D-glucosamine-1-phosphate uridylyltransferase | UTP + N-Acetyl-D-glucosamine1-phosphate => PPi + UDP-N-acetylglucosamine | cytosol | 2.7.7.23 | - | -
rxn00292_c0: UDP-N-acetyl-D-glucosamine 2-epimerase | H2O + UDP-N-acetylglucosamine => UDP + N-Acetyl-D-mannosamine | cytosol | 3.2.1.183, 5.1.3.14 | bin15.fa_assembly.RAST.CDS.927 and bin15.fa_assembly.RAST.CDS.927_mRNA | -
rxn00297_c0: UDP-N-acetyl-D-glucosamine 2-epimerase | UDP-N-acetylglucosamine <=> UDP-N-acetyl-D-mannosamine | cytosol | 5.1.3.14 | bin15.fa_assembly.RAST.CDS.927 and bin15.fa_assembly.RAST.CDS.927_mRNA | -
rxn00461_c0: Phosphoenolpyruvate:UDP-N-acetyl-D-glucosamine 1-carboxyvinyl-transferase | UDP-N-acetylglucosamine + Phosphoenolpyruvate => Phosphate + UDP-N-acetylglucosamine enolpyruvate | cytosol | 2.5.1.7 | bin15.fa_assembly.RAST.CDS.1449_mRNA and bin15.fa_assembly.RAST.CDS.673_mRNA and bin15.fa_assembly.RAST.CDS.1449 and bin15.fa_assembly.RAST.CDS.673 | -
rxn02285_c0: UDP-N-acetylmuramate:NADP+ oxidoreductase | NADPH + H+ + UDP-N-acetylglucosamine enolpyruvate => NADP + UDP-MurNAc | cytosol | 1.1.1.158, 1.3.1.98 | - | -